One subsystem of Klebsiella pneumoniae MGH 78578 SEED model (ModelSEED/ProjectNotebooks), a genome-scale metabolic model of Klebsiella pneumoniae subsp. pneumoniae MGH 78578: 18 reactions and 15 genes.

1. 4-amino-4-deoxychorismate pyruvate-lyase, EC 4.1.3.38
   ADC -> Pyruvate + H+ + ABEE  (cytosol)
   Genes: peg.1111

2. 2-Amino-4-hydroxy-6-hydroxymethyl-7,8-dihydropteridine-, EC 2.5.1.15
   ABEE + 2-Amino-4-hydroxy-6-hydroxymethyl-7-8-dihydropteridinediphosphate -> PPi + Dihydropteroate  (cytosol)
   Genes: (peg.3630) or (peg.5155) or (peg.5172)

3. 2-Amino-4-hydroxy-6-hydroxymethyl-7,8-dihydropteridine:4-, EC 2.5.1.15
   ABEE + 6-hydroxymethyl dihydropterin <-> H2O + Dihydropteroate  (cytosol)
   Genes: (peg.3630) or (peg.5155) or (peg.5172)

4. 7,8-dihydropteroate:L-glutamate ligase (ADP-forming), EC 6.3.2.12
   ATP + L-Glutamate + Dihydropteroate -> ADP + Phosphate + H+ + Dihydrofolate  (cytosol)
   Genes: peg.2715

5. 5,6,7,8-Tetrahydrofolate:NADP+ oxidoreductase, EC 1.5.1.3
   NADP + Tetrahydrofolate <-> NADPH + H+ + Dihydrofolate  (cytosol)
   Genes: (peg.1527) or (peg.2966) or (peg.45) or (peg.5170)

6. Dihydrofolate:NADP+ oxidoreductase, EC 1.5.1.3
   NADP + Dihydrofolate <-> NADPH + H+ + Folate  (cytosol)
   Genes: (peg.1527) or (peg.2966) or (peg.45) or (peg.5170)

7. 2-Amino-4-hydroxy-6-(D-erythro-1,2,3-trihydroxypropyl)-7,8-, EC 4.1.2.25
   Dihydroneopterin <-> Glycolaldehyde + 6-hydroxymethyl dihydropterin  (cytosol)
   Genes: peg.3468

8. ATP:2-amino-4-hydroxy-6-hydroxymethyl-7,8-dihydropteridine, EC 2.7.6.3
   ATP + 6-hydroxymethyl dihydropterin <-> AMP + 2-Amino-4-hydroxy-6-hydroxymethyl-7-8-dihydropteridinediphosphate  (cytosol)
   Genes: peg.144

9. 2'-Deoxyguanosine 5'-triphosphate pyrophosphohydrolase, EC 3.6.1.19
   H2O + dGTP -> PPi + dGMP  (cytosol)
   Genes: peg.3123

10. 5,10-Methylenetetrahydrofolate:glycine hydroxymethyltransferase, EC 2.1.2.1
   H2O + Glycine + 5-10-Methylenetetrahydrofolate <-> L-Serine + Tetrahydrofolate  (cytosol)
   Genes: peg.2884

11. Tetrahydrofolate:L-glutamate gamma-ligase (ADP-forming), EC 6.3.2.17
   ATP + L-Glutamate + Tetrahydrofolate -> ADP + Phosphate + H+ + THF-L-glutamate  (cytosol)
   Genes: peg.2715

12. XTP pyrophosphohydrolase, EC 3.6.1.19
   H2O + XTP -> PPi + XMP  (cytosol)
   Genes: peg.3123

13. 5,10-methylenetetrahydrofolate:NADP+ oxidoreductase, EC 1.5.1.5
   NADP + 5-10-Methylenetetrahydrofolate <-> NADPH + 5-10-Methenyltetrahydrofolate  (cytosol)
   Genes: peg.489

14. 2'-Deoxyinosine-5'-triphosphate pyrophosphohydrolase, EC 3.6.1.19
   H2O + dITP -> PPi + dIMP  (cytosol)
   Genes: peg.3123

15. Uridine triphosphate pyrophosphohydrolase, EC 3.6.1.8
   H2O + UTP -> PPi + UMP  (cytosol)
   Genes: peg.3123

16. dUTP nucleotidohydrolase, EC 3.6.1.19
   H2O + dUTP -> PPi + dUMP  (cytosol)
   Genes: (peg.3123) or (peg.4021)

17. Guanosine 5'-triphosphate pyrophosphohydrolase, EC 3.6.1.8
   H2O + GTP -> PPi + GMP  (cytosol)
   Genes: peg.3123

18. Inosine 5'-triphosphate pyrophosphohydrolase, EC 3.6.1.8
   H2O + ITP -> PPi + IMP  (cytosol)
   Genes: peg.3123

Genes: peg.3630, peg.5155, peg.5172, peg.1111, peg.3468, peg.3123, peg.2884, peg.489, peg.2715, peg.144, peg.4021, peg.1527, peg.2966, peg.45, peg.5170

Subsystem: Folate Biosynthesis